Microbial metabolism in diverse environments - Billgrantia antri (part 2 of 3)
KEGG pathway hsv01120
Organism: Billgrantia antri (Prokaryotes > Bacteria > other Gammaproteobacteria > Billgrantia)
Projected from a reference pathway through KEGG orthologs, so not all of it need apply to this organism.

Dimethylsulfoniopropionate (DMSP) degradation, demethylation pathway, DMSP => methanethiol (module M00990, partly present):
3. 3-(Methylthio)propanoyl-CoA <=> 3-(Methylthio)acryloyl-CoA. 3-(Methylthio)propanoyl-CoA + Acceptor <=> 3-(Methylthio)acryloyl-CoA + Reduced acceptor (R11130, EC 1.3.99.41). Catalysed by 3-(methylsulfanyl)propanoyl-CoA dehydrogenase: HNO53_06735, HNO53_08115, HNO53_19255.
4. 3-(Methylthio)acryloyl-CoA <=> Methanethiol + Acetaldehyde. 3-(Methylthio)acryloyl-CoA + 2 H2O <=> Acetaldehyde + Methanethiol + CoA + CO2 (R10936, EC 4.2.1.155). Catalysed by (methylthio)acryloyl-CoA hydratase: HNO53_19245.

Dimethylsulfoniopropionate (DMSP) degradation, cleavage pathway, DMSP => acetyl-CoA (module M00991, partly present):
1. S,S-Dimethyl-beta-propiothetin <=> Dimethyl sulfide + 3-Hydroxypropanoate. Reaction R13452. No gene is listed for this step.
2. 3-Hydroxypropanoate <=> 3-Oxopropanoate (R13457). Catalysed by 3-hydroxypropionate dehydrogenase: HNO53_05925.
3. 3-Oxopropanoate <=> Acetyl-CoA. 3-Oxopropanoate + CoA + NAD+ <=> Acetyl-CoA + CO2 + NADH + H+ (R00705, EC 1.2.1.18, 1.2.1.27). Catalysed by malonate-semialdehyde dehydrogenase (acetylating) / methylmalonate-semialdehyde dehydrogenase: HNO53_05920, HNO53_11330, HNO53_17175. Alternatively: 3-Oxopropanoate + CoA + NADP+ <=> Acetyl-CoA + CO2 + NADPH + H+ (R00706, EC 1.2.1.18). Catalysed by malonate-semialdehyde dehydrogenase (acetylating) / methylmalonate-semialdehyde dehydrogenase: HNO53_05920, HNO53_11330, HNO53_17175.

Further reactions:
* Acetyl-CoA <=> Malonyl-CoA. ATP + Acetyl-CoA + HCO3- <=> ADP + Orthophosphate + Malonyl-CoA (R00742, EC 6.4.1.2). Catalysed by acetyl-CoA carboxylase, biotin carboxylase subunit: accC (HNO53_13560); acetyl-CoA carboxylase carboxyl transferase subunit alpha: accA (HNO53_02475); acetyl-CoA carboxylase carboxyl transferase subunit beta: HNO53_13220; acetyl-CoA carboxylase biotin carboxyl carrier protein: HNO53_13555.
* 3-Hydroxypropionyl-CoA <=> Propenoyl-CoA. 3-Hydroxypropionyl-CoA <=> Propenoyl-CoA + H2O (R03045, EC 4.2.1.17). Catalysed by 3-hydroxyacyl-CoA dehydrogenase / enoyl-CoA hydratase / 3-hydroxybutyryl-CoA epimerase / enoyl-CoA isomerase: fadB (HNO53_14695).
* Crotonoyl-CoA <=> (S)-3-Hydroxybutanoyl-CoA. (S)-3-Hydroxybutanoyl-CoA <=> Crotonoyl-CoA + H2O (R03026, EC 4.2.1.17). Catalysed by 3-hydroxyacyl-CoA dehydrogenase / enoyl-CoA hydratase / 3-hydroxybutyryl-CoA epimerase / enoyl-CoA isomerase: fadB.
* (S)-3-Hydroxybutanoyl-CoA <=> Acetoacetyl-CoA. (S)-3-Hydroxybutanoyl-CoA + NAD+ <=> Acetoacetyl-CoA + NADH + H+ (R01975, EC 1.1.1.35). Catalysed by 3-hydroxyacyl-CoA dehydrogenase / enoyl-CoA hydratase / 3-hydroxybutyryl-CoA epimerase / enoyl-CoA isomerase: fadB; 3-hydroxyacyl-CoA dehydrogenase: HNO53_10535.
* Acetoacetyl-CoA <=> Acetyl-CoA. 2 Acetyl-CoA <=> CoA + Acetoacetyl-CoA (R00238, EC 2.3.1.16, 2.3.1.9). Catalysed by acetyl-CoA C-acetyltransferase: HNO53_08090, HNO53_19930; acetyl-CoA acyltransferase: HNO53_07915, fadA (HNO53_14690).
* 2-Hydroxymuconate <=> gamma-Oxalocrotonate (R03966, EC 5.3.2.6). Catalysed by 4-oxalocrotonate tautomerase: HNO53_03430.
* 2-Hydroxy-5-methyl-cis,cis-muconate <=> 2-Oxo-5-methyl-cis-muconate (R05389, EC 5.3.2.6). Catalysed by 4-oxalocrotonate tautomerase: HNO53_03430.
* Acetoacetyl-CoA <=> (R)-3-Hydroxybutanoyl-CoA. (R)-3-Hydroxybutanoyl-CoA + NADP+ <=> Acetoacetyl-CoA + NADPH + H+ (R01977, EC 1.1.1.36). Catalysed by acetoacetyl-CoA reductase: phbB (HNO53_02065).
* Oxaloacetate + Acetyl-CoA <=> Citrate. Citrate + CoA <=> Acetyl-CoA + H2O + Oxaloacetate (R00351, EC 2.3.3.1, 2.3.3.5). Catalysed by citrate synthase: gltA (HNO53_07160); 2-methylcitrate synthase: prpC.
* Isocitrate <=> Oxalosuccinate. Isocitrate + NADP+ <=> Oxalosuccinate + NADPH + H+ (R01899, EC 1.1.1.42). Catalysed by isocitrate dehydrogenase: icd.
* Oxalosuccinate <=> 2-Oxoglutarate. Oxalosuccinate <=> 2-Oxoglutarate + CO2 (R00268, EC 1.1.1.42). Catalysed by isocitrate dehydrogenase: icd.
* 2-Oxoglutarate <=> L-Glutamate. L-Glutamate + NADP+ + H2O <=> 2-Oxoglutarate + Ammonia + NADPH + H+ (R00248, EC 1.4.1.13, 1.4.1.4). Catalysed by glutamate dehydrogenase (NADP+): gdhA (HNO53_14780), HNO53_18155; glutamate synthase (NADPH) large chain: gltB (HNO53_02665); glutamate synthase (NADPH) small chain: HNO53_02670.
* 5-Oxopentanoate <=> Glutarate. 5-Oxopentanoate + NAD+ + H2O <=> Glutarate + NADH + H+ (R02401, EC 1.2.1.20). Catalysed by succinate-semialdehyde dehydrogenase / glutarate-semialdehyde dehydrogenase: HNO53_07375, HNO53_13585.
* (S)-2-Hydroxyglutarate <=> 2-Oxoglutarate. (S)-2-Hydroxyglutarate + Quinone <=> 2-Oxoglutarate + Hydroquinone (R12217, EC 1.1.5.13). Catalysed by (S)-2-hydroxyglutarate dehydrogenase: lhgO (HNO53_20990).
* Glutarate <=> Glutaryl-CoA. Glutarate + Succinyl-CoA <=> Glutaryl-CoA + Succinate (R13035, EC 2.8.3.-). Catalysed by glutaryl-CoA transferase: HNO53_11255, HNO53_19165.
* Glutaryl-CoA <=> Crotonoyl-CoA. Glutaryl-CoA + Electron-transferring flavoprotein <=> Crotonoyl-CoA + Reduced electron-transferring flavoprotein + CO2 (R02488, EC 1.3.8.6). Catalysed by glutaryl-CoA dehydrogenase: HNO53_11260.
* trans-3-Hydroxycinnamate <=> trans-2,3-Dihydroxycinnamate. trans-3-Hydroxycinnamate + Oxygen + NADH + H+ <=> trans-2,3-Dihydroxycinnamate + H2O + NAD+ (R06787, EC 1.14.13.127). Catalysed by 3-(3-hydroxy-phenyl)propionate hydroxylase: HNO53_00280, HNO53_00350.
* 5-Carboxy-2-pentenoyl-CoA <=> (3S)-3-Hydroxyadipyl-CoA. 5-Carboxy-2-pentenoyl-CoA + H2O <=> (3S)-3-Hydroxyadipyl-CoA (R06942, EC 4.2.1.17). Catalysed by 3-hydroxyacyl-CoA dehydrogenase / enoyl-CoA hydratase / 3-hydroxybutyryl-CoA epimerase / enoyl-CoA isomerase: fadB.
* (3S)-3-Hydroxyadipyl-CoA <=> 3-Oxoadipyl-CoA. (3S)-3-Hydroxyadipyl-CoA + NAD+ <=> 3-Oxoadipyl-CoA + NADH + H+ (R06941, EC 1.1.1.157, 1.1.1.35). Catalysed by 3-hydroxybutyryl-CoA dehydrogenase: HNO53_06745, HNO53_10575; 3-hydroxyacyl-CoA dehydrogenase / enoyl-CoA hydratase / 3-hydroxybutyryl-CoA epimerase / enoyl-CoA isomerase: fadB.
* 3-Oxoadipyl-CoA <=> Succinyl-CoA. Succinyl-CoA + Acetyl-CoA <=> CoA + 3-Oxoadipyl-CoA (R00829, EC 2.3.1.16, 2.3.1.174). Catalysed by acetyl-CoA acyltransferase: HNO53_07915, fadA; 3-oxoadipyl-CoA thiolase: pcaF (HNO53_19405).
* Acetate <=> Acetyl-CoA. ATP + Acetate + CoA <=> AMP + Diphosphate + Acetyl-CoA (R00235, EC 6.2.1.1). Catalysed by acetyl-CoA synthetase: acs (HNO53_04305), HNO53_08100.
* 10-Formyltetrahydrofolate <=> 5,10-Methenyltetrahydrofolate. 5,10-Methenyltetrahydrofolate + H2O <=> 10-Formyltetrahydrofolate + H+ (R01655, EC 3.5.4.9). Catalysed by methylenetetrahydrofolate dehydrogenase (NADP+) / methenyltetrahydrofolate cyclohydrolase: folD (HNO53_10785).
* 5,10-Methenyltetrahydrofolate <=> 5,10-Methylenetetrahydrofolate. 5,10-Methylenetetrahydrofolate + NADP+ <=> 5,10-Methenyltetrahydrofolate + NADPH (R01220, EC 1.5.1.5). Catalysed by methylenetetrahydrofolate dehydrogenase (NADP+) / methenyltetrahydrofolate cyclohydrolase: folD.
* 5,10-Methylenetetrahydrofolate <=> 5-Methyltetrahydrofolate. 5-Methyltetrahydrofolate + NAD+ <=> 5,10-Methylenetetrahydrofolate + NADH + H+ (R07168, EC 1.5.1.54). Catalysed by methylenetetrahydrofolate reductase (NADH): metF (HNO53_01830).
* (2R)-3-Sulfolactate <=> 3-Sulfopyruvate. (2R)-3-Sulfolactate + NAD+ <=> 3-Sulfopyruvate + NADH + H+ (R07136, EC 1.1.1.37). Catalysed by malate dehydrogenase: HNO53_15590.
* D-Galactonate <=> 2-Dehydro-3-deoxy-D-galactonate. D-Galactonate <=> 2-Dehydro-3-deoxy-D-galactonate + H2O (R03033, EC 4.2.1.6). Catalysed by galactonate dehydratase: dgoD (HNO53_16095).
* D-Fructose 6-phosphate <=> D-Fructose 1,6-bisphosphate. ATP + D-Fructose 6-phosphate <=> ADP + D-Fructose 1,6-bisphosphate (R00756, EC 2.7.1.11). Catalysed by ATP-dependent phosphofructokinase / diphosphate-dependent phosphofructokinase: HNO53_13535.
* Oxaloacetate <=> Phosphoenolpyruvate. ATP + Oxaloacetate <=> ADP + Phosphoenolpyruvate + CO2 (R00341, EC 4.1.1.49). Catalysed by phosphoenolpyruvate carboxykinase (ATP): HNO53_15715.
* (S)-Malate <=> Pyruvate + CO2. (S)-Malate + NADP+ <=> Pyruvate + CO2 + NADPH + H+ (R00216, EC 1.1.1.40). Catalysed by malate dehydrogenase (oxaloacetate-decarboxylating)(NADP+): HNO53_02615.
* Sulfate <=> Adenylyl sulfate. ATP + Sulfate <=> Diphosphate + Adenylyl sulfate (R00529, EC 2.7.7.4). Catalysed by sulfate adenylyltransferase subunit 1: cysN (HNO53_15465); sulfate adenylyltransferase subunit 2: cysD (HNO53_15470).
* 3'-Phosphoadenylyl sulfate <=> Sulfite. Thioredoxin + 3'-Phosphoadenylyl sulfate <=> Thioredoxin disulfide + Sulfite + Adenosine 3',5'-bisphosphate (R02021, EC 1.8.4.8). Catalysed by phosphoadenosine phosphosulfate reductase: HNO53_14850.
* Sulfite <=> Hydrogen sulfide. Hydrogen sulfide + 3 NADP+ + 3 H2O <=> Sulfite + 3 NADPH + 3 H+ (R00858, EC 1.8.1.2). Catalysed by sulfite reductase (NADPH) hemoprotein beta-component: HNO53_10275.
* Nitrite <=> Ammonia. Ammonia + 3 NADP+ + 2 H2O <=> Nitrite + 3 NADPH + 3 H+ (R00789, EC 1.7.1.4). Catalysed by nitrite reductase [NAD(P)H] large subunit: HNO53_06175.
* Methanol <=> Formaldehyde. Methanol + 2 Ferricytochrome cL <=> Formaldehyde + 2 Ferrocytochrome cL + 2 H+ (R01146, EC 1.1.2.10). Catalysed by lanthanide-dependent methanol dehydrogenase: HNO53_18995.
* Thiosulfate <=> Tetrathionate. 2 Thiosulfate + 2 Ferricytochrome c <=> Tetrathionate + 2 Ferrocytochrome c (R00029, EC 1.8.2.2). Catalysed by thiosulfate dehydrogenase: HNO53_15825.
* Thiosulfate <=> Sulfate. Thiosulfate + 5 H2O + 8 Ferricytochrome c <=> 2 Sulfate + 8 Ferrocytochrome c + 10 H+ (R10151). Catalysed by sulfur-oxidizing protein SoxY: HNO53_16505.
* Hydrogen sulfide <=> Sulfur. Hydrogen sulfide + 2 Ferricytochrome c <=> Sulfur + 2 Ferrocytochrome c + 2 H+ (R09499, EC 1.8.2.3). Catalysed by sulfide dehydrogenase [flavocytochrome c] flavoprotein chain: HNO53_16665; cytochrome subunit of sulfide dehydrogenase: HNO53_16660.
* Acetaldehyde <=> Acetate. Acetaldehyde + NAD+ + H2O <=> Acetate + NADH + H+ (R00710, EC 1.2.1.3). Catalysed by aldehyde dehydrogenase (NAD+): HNO53_09495, HNO53_21125; alcohol / (R,R)-butanediol / aldehyde dehydrogenase: HNO53_05865.
* Acetate <=> Acetyl-CoA. ATP + Acetate + CoA <=> ADP + Acetyl-CoA + Orthophosphate (R00229, EC 6.2.1.13). Catalysed by acetate---CoA ligase (ADP-forming): HNO53_14220.
* Acetaldehyde <=> Acetate. Acetaldehyde + NADP+ + H2O <=> Acetate + NADPH + H+ (R00711, EC 1.2.1.-). Catalysed by aldehyde dehydrogenase: HNO53_16490.
* Glycolate <=> Glyoxylate. Glycolate + NADP+ <=> Glyoxylate + NADPH + H+ (R00465, EC 1.1.1.79). Catalysed by glyoxylate/hydroxypyruvate reductase: HNO53_16365.
* Glycolate <=> Glyoxylate. Glycolate + Oxygen <=> Glyoxylate + Hydrogen peroxide (R00475, EC 1.1.3.15). Catalysed by glycolate dehydrogenase FAD-linked subunit: glcD (HNO53_16850); glycolate dehydrogenase FAD-binding subunit: glcE (HNO53_16855); glycolate dehydrogenase iron-sulfur subunit: glcF (HNO53_16860).
* Glycolate <=> Glyoxylate. Glycolate + Acceptor <=> Glyoxylate + Reduced acceptor (R00476, EC 1.1.99.14). Catalysed by glycolate dehydrogenase FAD-linked subunit: glcD; glycolate dehydrogenase FAD-binding subunit: glcE; glycolate dehydrogenase iron-sulfur subunit: glcF.
* Glycolate <=> Glyoxylate. Glycolate + NAD+ <=> Glyoxylate + NADH + H+ (R00717, EC 1.1.1.29). Catalysed by glycerate dehydrogenase: HNO53_10030.
* Fumarate + Acetoacetate <=> 4-Fumarylacetoacetate. Acetoacetate + Fumarate <=> 4-Fumarylacetoacetate + H2O (R01364, EC 3.7.1.2). Catalysed by fumarylacetoacetate (FAA) hydrolase: HNO53_00335.
* (S)-Malate <=> Glyoxylate. (S)-Malate + CoA <=> Acetyl-CoA + H2O + Glyoxylate (R00472, EC 2.3.3.9). Catalysed by malate synthase: HNO53_20380.
* Pyruvate <=> Phosphoenolpyruvate. ATP + Pyruvate <=> ADP + Phosphoenolpyruvate (R00200, EC 2.7.1.40). Catalysed by pyruvate kinase: pyk (HNO53_20140).
* Pyruvate <=> Acetyl-CoA. Pyruvate + CoA + NAD+ <=> Acetyl-CoA + CO2 + NADH + H+ (R00209, EC 1.2.1.104). Catalysed by pyruvate dehydrogenase E1 component: aceE (HNO53_04260); dihydrolipoyl dehydrogenase: HNO53_03415, lpdA (HNO53_07195); pyruvate dehydrogenase E2 component (dihydrolipoyllysine-residue acetyltransferase): aceF (HNO53_04265), HNO53_11940.
* Succinate semialdehyde <=> Succinate. Succinate semialdehyde + NAD+ + H2O <=> Succinate + NADH + H+ (R00713, EC 1.2.1.16). Catalysed by succinate-semialdehyde dehydrogenase / glutarate-semialdehyde dehydrogenase: HNO53_07375, HNO53_13585.
* Succinate semialdehyde <=> Succinate. Succinate semialdehyde + NADP+ + H2O <=> Succinate + NADPH + H+ (R00714, EC 1.2.1.16, 1.2.1.79). Catalysed by succinate-semialdehyde dehydrogenase / glutarate-semialdehyde dehydrogenase: HNO53_07375, HNO53_13585.
* (S)-3-Hydroxybutanoyl-CoA <=> Acetoacetyl-CoA. (S)-3-Hydroxybutanoyl-CoA + NADP+ <=> Acetoacetyl-CoA + NADPH + H+ (R01976, EC 1.1.1.157). Catalysed by 3-hydroxybutyryl-CoA dehydrogenase: HNO53_06745, HNO53_10575.
* 4-Methylcatechol <=> 3-Methyl-cis,cis-hexadienedioate. 4-Methylcatechol + Oxygen <=> 3-Methyl-cis,cis-hexadienedioate (R05299, EC 1.13.11.1). Catalysed by catechol 1,2-dioxygenase: catA.
* 3-Methyl-cis,cis-hexadienedioate <=> 3-Methylmuconolactone (R09229, EC 5.5.1.1). Catalysed by muconate cycloisomerase: HNO53_19105.
* Adipyl-CoA <=> 5-Carboxy-2-pentenoyl-CoA. Adipyl-CoA + FAD <=> 5-Carboxy-2-pentenoyl-CoA + FADH2 (R06943, EC 1.3.99.-). Catalysed by acyl-CoA dehydrogenase: HNO53_10570.
* L-Glutamate <=> L-Glutamine. 2 L-Glutamate + NADP+ <=> L-Glutamine + 2-Oxoglutarate + NADPH + H+ (R00114, EC 1.4.1.13). Catalysed by glutamate synthase (NADPH) large chain: gltB; glutamate synthase (NADPH) small chain: HNO53_02670.
* L-Glutamate <=> 2-Oxoglutarate. L-Glutamate + NAD+ + H2O <=> 2-Oxoglutarate + Ammonia + NADH + H+ (R00243, EC 1.4.1.2). Catalysed by glutamate dehydrogenase: HNO53_07550.
* 2-Oxoglutarate <=> Succinyl-CoA. 2-Oxoglutarate + CoA + NAD+ <=> Succinyl-CoA + CO2 + NADH + H+ (R08549, EC 1.2.1.105). Catalysed by 2-oxoglutarate dehydrogenase E1 component: HNO53_07185; dihydrolipoyl dehydrogenase: HNO53_03415, lpdA; 2-oxoglutarate dehydrogenase E2 component (dihydrolipoamide succinyltransferase): odhB (HNO53_07190).
* 4-Aminobutanoate <=> Succinate semialdehyde. 4-Aminobutanoate + 2-Oxoglutarate <=> Succinate semialdehyde + L-Glutamate (R01648, EC 2.6.1.19). Catalysed by 4-aminobutyrate aminotransferase: gabT (HNO53_07370).
* L-Glutamate <=> L-Glutamyl-tRNA(Glu). tRNA(Glu) + L-Glutamate + ATP <=> L-Glutamyl-tRNA(Glu) + Diphosphate + AMP (R05578, EC 6.1.1.17). Catalysed by glutamyl-tRNA synthetase: HNO53_07140.
* L-Glutamyl-tRNA(Glu) <=> (S)-4-Amino-5-oxopentanoate. L-Glutamyl-tRNA(Glu) + NADPH + H+ <=> (S)-4-Amino-5-oxopentanoate + tRNA(Glu) + NADP+ (R04109, EC 1.2.1.70). Catalysed by glutamyl-tRNA reductase: HNO53_14105.
* (S)-4-Amino-5-oxopentanoate <=> 5-Aminolevulinate. 5-Aminolevulinate <=> (S)-4-Amino-5-oxopentanoate (R02272, EC 5.4.3.8). Catalysed by glutamate-1-semialdehyde 2,1-aminomutase: hemL (HNO53_21370).
* 5-Aminolevulinate <=> Porphobilinogen. 2 5-Aminolevulinate <=> Porphobilinogen + 2 H2O (R00036, EC 4.2.1.24). Catalysed by porphobilinogen synthase: hemB (HNO53_02535).
* Porphobilinogen <=> Hydroxymethylbilane. 4 Porphobilinogen + H2O <=> Hydroxymethylbilane + 4 Ammonia (R00084, EC 2.5.1.61). Catalysed by hydroxymethylbilane synthase: hemC (HNO53_20195).
* Hydroxymethylbilane <=> Uroporphyrinogen III. Hydroxymethylbilane <=> Uroporphyrinogen III + H2O (R03165, EC 4.2.1.75). Catalysed by uroporphyrinogen-III synthase: HNO53_20190.
* Uroporphyrinogen III <=> Precorrin 2. 2 S-Adenosyl-L-methionine + Uroporphyrinogen III <=> 2 S-Adenosyl-L-homocysteine + Precorrin 2 (R03194, EC 2.1.1.107). Catalysed by uroporphyrin-III C-methyltransferase / precorrin-2 dehydrogenase / sirohydrochlorin ferrochelatase: cobA (HNO53_00955); uroporphyrin-III C-methyltransferase: cobA (HNO53_06195); uroporphyrin-III C-methyltransferase: HNO53_20185.
* Precorrin 2 <=> Sirohydrochlorin. Precorrin 2 + NAD+ <=> Sirohydrochlorin + NADH + H+ (R03947, EC 1.3.1.76). Catalysed by uroporphyrin-III C-methyltransferase / precorrin-2 dehydrogenase / sirohydrochlorin ferrochelatase: cobA.
* 3-Phospho-D-glycerate <=> 3-Phosphonooxypyruvate. 3-Phospho-D-glycerate + NAD+ <=> 3-Phosphonooxypyruvate + NADH + H+ (R01513, EC 1.1.1.95). Catalysed by D-3-phosphoglycerate dehydrogenase / 2-oxoglutarate reductase: serA (HNO53_00420).
* Glycerone phosphate <=> Methylglyoxal. Glycerone phosphate <=> Methylglyoxal + Orthophosphate (R01016, EC 4.2.3.3). Catalysed by methylglyoxal synthase: HNO53_20145.
* D-Fructose 6-phosphate <=> D-Fructose 1,6-bisphosphate. Diphosphate + D-Fructose 6-phosphate <=> Orthophosphate + D-Fructose 1,6-bisphosphate (R00764, EC 2.7.1.90). Catalysed by ATP-dependent phosphofructokinase / diphosphate-dependent phosphofructokinase: HNO53_13535.
* D-Ribose 5-phosphate <=> 5-Phospho-alpha-D-ribose 1-diphosphate. ATP + D-Ribose 5-phosphate <=> AMP + 5-Phospho-alpha-D-ribose 1-diphosphate (R01049, EC 2.7.6.1). Catalysed by ribose-phosphate pyrophosphokinase: HNO53_14125, HNO53_14645.
* Glutaconyl-1-CoA <=> Crotonoyl-CoA. Glutaconyl-1-CoA <=> Crotonoyl-CoA + CO2 (R03028, EC 1.3.8.6, 7.2.4.5). Catalysed by carboxybiotin decarboxylase: HNO53_02765.
* L-Serine <=> O-Acetyl-L-serine. L-Serine + Acetyl-CoA <=> O-Acetyl-L-serine + CoA (R00586, EC 2.3.1.30). Catalysed by serine O-acetyltransferase: cysE (HNO53_17960).
* Hydrogen sulfide + O-Acetyl-L-serine <=> Acetate + L-Cysteine. O-Acetyl-L-serine + Hydrogen sulfide <=> L-Cysteine + Acetate (R00897, EC 2.5.1.47). Catalysed by cysteine synthase: cysK (HNO53_12015).
* L-Serine <=> 5,10-Methylenetetrahydromethanopterin. L-Serine + 5,6,7,8-Tetrahydromethanopterin <=> 5,10-Methylenetetrahydromethanopterin + Glycine + H2O (R09099, EC 2.1.2.1). Catalysed by glycine hydroxymethyltransferase: HNO53_01165, HNO53_15895.
* 2-Phospho-D-glycerate <=> 3-Phospho-D-glycerate (R01518, EC 5.4.2.12). Catalysed by 2,3-bisphosphoglycerate-independent phosphoglycerate mutase: HNO53_00145.
* 6-Phospho-D-gluconate <=> 6-Phospho-2-dehydro-D-gluconate. 6-Phospho-D-gluconate + NAD+ <=> 6-Phospho-2-dehydro-D-gluconate + NADH + H+ (R02032, EC 1.1.1.43). Catalysed by phosphogluconate 2-dehydrogenase: HNO53_01735.
* 6-Phospho-D-gluconate <=> 6-Phospho-2-dehydro-D-gluconate. 6-Phospho-D-gluconate + NADP+ <=> 6-Phospho-2-dehydro-D-gluconate + NADPH + H+ (R02034, EC 1.1.1.43). Catalysed by phosphogluconate 2-dehydrogenase: HNO53_01735.
* alpha-D-Glucose 6-phosphate <=> beta-D-Fructose 6-phosphate (R02740, EC 5.3.1.9). Catalysed by glucose-6-phosphate isomerase: pgi.
* Toluate <=> cis-1,2-Dihydroxy-4-methylcyclohexa-3,5-diene-1-carboxylate. Toluate + Oxygen + NADPH + H+ <=> cis-1,2-Dihydroxy-4-methylcyclohexa-3,5-diene-1-carboxylate + NADP+ (R05291, EC 1.14.12.-). Catalysed by benzoate/toluate 1,2-dioxygenase subunit alpha: HNO53_19090; benzoate/toluate 1,2-dioxygenase subunit beta: benB; benzoate/toluate 1,2-dioxygenase reductase component: HNO53_19080.
* Homogentisate <=> 4-Maleylacetoacetate. Homogentisate + Oxygen <=> 4-Maleylacetoacetate (R02519, EC 1.13.11.5). Catalysed by homogentisate 1,2-dioxygenase: HNO53_00340.
* 4-Maleylacetoacetate <=> 4-Fumarylacetoacetate (R03181, EC 5.2.1.2). Catalysed by maleylacetoacetate isomerase: maiA (HNO53_00330).
* 4-Hydroxybenzoate <=> Phenol. 4-Hydroxybenzoate <=> Phenol + CO2 (R01238, EC 4.1.1.61). Catalysed by flavin prenyltransferase: HNO53_13525.
* 3,4-Dihydroxybenzoate <=> 3-Carboxy-cis,cis-muconate. 3,4-Dihydroxybenzoate + Oxygen <=> 3-Carboxy-cis,cis-muconate (R01631, EC 1.13.11.3). Catalysed by protocatechuate 3,4-dioxygenase, alpha subunit: pcaG (HNO53_19380); protocatechuate 3,4-dioxygenase, beta subunit: pcaH (HNO53_19385).
* Formate <=> CO2. Formate + NAD+ <=> H+ + CO2 + NADH (R00519, EC 1.17.1.9). Catalysed by formate dehydrogenase major subunit: fdnG (HNO53_20530), fdhF (HNO53_20860); formate dehydrogenase iron-sulfur subunit: fdxH (HNO53_20535), HNO53_20865; formate dehydrogenase subunit delta: HNO53_20850; formate dehydrogenase subunit gamma: HNO53_20540, HNO53_20870.
* 4-Hydroxybenzoate <=> 3,4-Dihydroxybenzoate. 4-Hydroxybenzoate + Oxygen + NADPH + H+ <=> 3,4-Dihydroxybenzoate + NADP+ + H2O (R01298, EC 1.14.13.2). Catalysed by p-hydroxybenzoate 3-monooxygenase: pobA (HNO53_19185).
* 4-Hydroxybenzoate <=> 4-Hydroxybenzoyl-CoA. 4-Hydroxybenzoyl-CoA + H2O <=> 4-Hydroxybenzoate + CoA (R01301, EC 3.1.2.23). Catalysed by 4-hydroxybenzoyl-CoA thioesterase: ybgC (HNO53_10060), HNO53_15665.
* Benzoate <=> (1R,6S)-1,6-Dihydroxycyclohexa-2,4-diene-1-carboxylate. Benzoate + NADPH + H+ + Oxygen <=> (1R,6S)-1,6-Dihydroxycyclohexa-2,4-diene-1-carboxylate + NADP+ (R05622, EC 1.14.12.10). Catalysed by benzoate/toluate 1,2-dioxygenase subunit alpha: HNO53_19090; benzoate/toluate 1,2-dioxygenase subunit beta: benB; benzoate/toluate 1,2-dioxygenase reductase component: HNO53_19080.
* Formaldehyde <=> Formate. Formaldehyde + NAD+ + H2O <=> Formate + NADH + H+ (R00604, EC 1.2.1.46). Catalysed by glutathione-independent formaldehyde dehydrogenase: fdhA (HNO53_20895).
* Formaldehyde <=> S-(Hydroxymethyl)glutathione. Glutathione + Formaldehyde <=> S-(Hydroxymethyl)glutathione (R06982, EC 4.4.1.22). Catalysed by S-(hydroxymethyl)glutathione synthase: gfa (HNO53_19035).
* S-(Hydroxymethyl)glutathione <=> S-Formylglutathione. S-(Hydroxymethyl)glutathione + NAD+ <=> S-Formylglutathione + NADH + H+ (R06983, EC 1.1.1.284). Catalysed by S-(hydroxymethyl)glutathione dehydrogenase / alcohol dehydrogenase: HNO53_04940, HNO53_19030.
* S-Formylglutathione <=> Formate. S-Formylglutathione + H2O <=> Formate + Glutathione (R00527, EC 3.1.2.12). Catalysed by S-formylglutathione hydrolase: fghA (HNO53_04945).
* Salicylate <=> Catechol. Salicylate + Oxygen + NADH + H+ <=> Catechol + CO2 + NAD+ + H2O (R00818, EC 1.14.13.1). Catalysed by salicylate hydroxylase: salA (HNO53_19235).
* D-Gluconic acid <=> 6-Phospho-D-gluconate. ATP + D-Gluconic acid <=> ADP + 6-Phospho-D-gluconate (R01737, EC 2.7.1.12). Catalysed by gluconokinase: HNO53_08870.
* 2-Keto-D-gluconic acid <=> 6-Phospho-2-dehydro-D-gluconate. ATP + 2-Keto-D-gluconic acid <=> ADP + 6-Phospho-2-dehydro-D-gluconate (R02658, EC 2.7.1.13). Catalysed by dehydrogluconokinase: HNO53_01740.
* 2-Dehydro-3-deoxy-D-gluconate <=> (4S)-4,6-Dihydroxy-2,5-dioxohexanoate. 2-Dehydro-3-deoxy-D-gluconate + NAD+ <=> (4S)-4,6-Dihydroxy-2,5-dioxohexanoate + NADH + H+ (R01542, EC 1.1.1.127). Catalysed by 2-dehydro-3-deoxy-D-gluconate 5-dehydrogenase: kduD (HNO53_09600).
* L-Aspartate 4-semialdehyde <=> (2S,4S)-4-Hydroxy-2,3,4,5-tetrahydrodipicolinate. L-Aspartate 4-semialdehyde + Pyruvate <=> (2S,4S)-4-Hydroxy-2,3,4,5-tetrahydrodipicolinate + H2O (R10147, EC 4.3.3.7). Catalysed by 4-hydroxy-tetrahydrodipicolinate synthase: dapA (HNO53_01235), HNO53_04175.
* Ectoine <=> 5-Hydroxyectoine. Ectoine + 2-Oxoglutarate + Oxygen <=> 5-Hydroxyectoine + Succinate + CO2 (R08050, EC 1.14.11.55). Catalysed by ectoine hydroxylase: thpD (HNO53_14665), thpD (HNO53_19665).
* 5-Hydroxyectoine <=> (2S,3S)-2-Acetamido-3-hydroxy-4-aminobutyrate. 5-Hydroxyectoine + H2O <=> (2S,3S)-2-Acetamido-3-hydroxy-4-aminobutyrate (R13638, EC 3.5.4.44). Catalysed by ectoine hydrolase: doeA.
* (2S,3S)-2-Acetamido-3-hydroxy-4-aminobutyrate <=> 4-Amino-L-allothreonine. (2S,3S)-2-Acetamido-3-hydroxy-4-aminobutyrate + H2O <=> 4-Amino-L-allothreonine + Acetate (R13639, EC 3.5.1.125). Catalysed by N2-acetyl-L-2,4-diaminobutanoate deacetylase: doeB.
* Pimeloyl-CoA <=> 6-Carboxyhex-2-enoyl-CoA. Pimeloyl-CoA + NAD+ <=> 6-Carboxyhex-2-enoyl-CoA + NADH + H+ (R05311, EC 1.3.1.62). Catalysed by pimeloyl-CoA dehydrogenase large subunit: HNO53_10540; pimeloyl-CoA dehydrogenase small subunit: HNO53_10545.
* 3-Hydroxypimeloyl-CoA <=> 3-Oxopimeloyl-CoA. 3-Hydroxypimeloyl-CoA + NAD+ <=> 3-Oxopimeloyl-CoA + NADH + H+ (R05305, EC 1.1.1.35). Catalysed by 3-hydroxyacyl-CoA dehydrogenase / enoyl-CoA hydratase / 3-hydroxybutyryl-CoA epimerase / enoyl-CoA isomerase: fadB; 3-hydroxyacyl-CoA dehydrogenase: HNO53_10535.
* 3-Oxopimeloyl-CoA <=> Glutaryl-CoA. 3-Oxopimeloyl-CoA + CoA <=> Glutaryl-CoA + Acetyl-CoA (R05586, EC 2.3.1.16). Catalysed by acetyl-CoA acyltransferase: HNO53_07915, fadA.
* Xanthine <=> Urate. Xanthine + NAD+ + H2O <=> Urate + NADH + H+ (R02103, EC 1.17.1.4). Catalysed by xanthine dehydrogenase small subunit: xdhA (HNO53_11020); xanthine dehydrogenase large subunit: xdhB (HNO53_11025).
